One subsystem of 1952006.0 (lanl/friendlyNets), a genome-scale metabolic model of Lachnospiraceae bacterium UBA2886: 5 reactions and 8 genes.
The model file names no subsystems; reactions are grouped by the subsystem or pathway that their identifiers have in BiGG, VMH, KEGG or MetaCyc, so a group may be only a fragment of its pathway.

- Oxaloacetate + H+ -> CO2 + Pyruvate in the cytosol. oxaloacetate carboxy-lyase (pyruvate-forming) (EC 1.1.1.38, 1.1.1.40, 4.1.1.112), encoded by MCX4269267.1 or MCX4269266.1.
- D-Lactate + NAD <-> NADH + Pyruvate + H+ in the cytosol. (R)-Lactate:NAD+ oxidoreductase (EC 1.1.1.28), encoded by MCX4269641.1.
- ATP + Phosphate + Pyruvate -> PPi + AMP + Phosphoenolpyruvate + 2 H+ in the cytosol. ATP:pyruvate,phosphate phosphotransferase (EC 2.7.9.1), encoded by MCX4270517.1.
- NADP + L-Malate -> NADPH + CO2 + Pyruvate in the cytosol. (S)-Malate:NADP+ oxidoreductase(oxaloacetate-decarboxylating) (EC 1.1.1.40), encoded by MCX4270447.1.
- Acetyl-CoA + Formate -> CoA + Pyruvate in the cytosol. Acetyl-CoA:formate C-acetyltransferase (EC 2.3.1.54), encoded by MCX4268634.1 or MCX4268636.1 or MCX4269025.1.

Genes: MCX4269267.1, MCX4269266.1, MCX4269641.1, MCX4270517.1, MCX4270447.1, MCX4268634.1, MCX4268636.1, MCX4269025.1

Subsystem: Pyruvate metabolism